IMPSYN-HIGH-HCO3 in an organism or community that the file does not name
Subsystem of Coproplasma_stercoravium_corn_gapFilled_adapted (ParkinsonLab/Chicken_microbiome), a genome-scale metabolic model of an organism or community that the file does not name. It holds 3 reactions and 2 genes.

1. IMP 1,2-hydrolase (decyclizing) (rxn00832_c0), EC 3.5.4.10
   H2O + IMP ⇌ FAICAR  (cytosol)
   Genes: k141_1009_2080_470

2. 10-Formyltetrahydrofolate:5'-phosphoribosyl-5-amino-4-imidazolecarboxamide formyltransferase (rxn03137_c0), EC 2.1.2.3
   10-Formyltetrahydrofolate + AICAR ⇌ Tetrahydrofolate + FAICAR  (cytosol)
   Genes: k141_1009_2080_470

3. 1-(5-Phosphoribosyl)-5-amino-4-carboxyimidazole:L-aspartate ligase (ADP-forming) (rxn03147_c0), EC 6.3.2.6
   ATP + L-Aspartate + 5'-Phosphoribosyl-4-carboxy-5-aminoimidazole → H+ + ADP + Phosphate + SAICAR  (cytosol)
   Genes: k141_1239_1508_795

Genes: k141_1009_2080_470, k141_1239_1508_795